phosphatidylcholine biosynthesis IV in an organism or community that the file does not name
Subsystem of L_lactis_310 (DriesClose/Validation-PaRMMoSaHN), a genome-scale metabolic model of an organism or community that the file does not name. It holds 3 reactions and 1 gene.

1. S-Adenosyl-L-methionine:ethanolamine-phosphate N-methyltransferase (rxn01478_c0), EC 2.1.1.103
   S-Adenosyl-L-methionine + Phosphoethanolamine <-> H+ + S-Adenosyl-homocysteine + N-Methylethanolamine phosphate  (cytosol)
   Genes: MAHDIM_05710
   KEGG R02037; MetaNetX MNXR105345

2. S-Adenosyl-L-methionine:phosphodimethylethanolamine N-methyltransferase (rxn04682_c0), EC 2.1.1.103
   H+ + S-Adenosyl-homocysteine + Phosphocholine -> S-Adenosyl-L-methionine + Phosphodimethylethanolamine  (cytosol)
   Genes: MAHDIM_05710
   KEGG R06869; MetaNetX MNXR105386

3. S-Adenosyl-L-methionine:methylethanolamine phosphate N-methyltransferase (rxn04681_c0), EC 2.1.1.103
   S-Adenosyl-L-methionine + N-Methylethanolamine phosphate -> H+ + S-Adenosyl-homocysteine + Phosphodimethylethanolamine  (cytosol)
   Genes: MAHDIM_05710
   KEGG R06868; MetaNetX MNXR105385